One subsystem of ModelinRefCondition_fadh2_c (bgoli/cbmpy-dev), a genome-scale metabolic model of an organism or community that the file does not name: 19 reactions.
The model file names no subsystems; reactions are grouped by the subsystem or pathway that their identifiers have in BiGG, VMH, KEGG or MetaCyc, so a group may be only a fragment of its pathway.

reaction | equation | compartment | EC | gene rule | PMID
precorrin-6A reductase | H+ + NADPH + Precorrin 6A => NADP+ + Precorrin 6B | cytosol | 1.3.1.54 | - | -
precorrin-6Y C5,15-methyltransferase (decarboxylating) | 2 S-Adenosyl-L-methionine + Precorrin 6B => 2 H+ + CO2 + 2 S-Adenosyl-L-homocysteine + Precorrin 8 | cytosol | 2.1.1.132 | - | -
Hydrogenobyrinate  <=> Hydrogenobyrinate a,c diamide | 2 ATP + H2O + 2 L-Glutamine + Reduced ferredoxin + Hydrogenobyrinate => 2 ADP + H+ + Diphosphate + 2 L-Glutamate + Oxidized ferredoxin + Hydrogenobyrinate a,c diamide | cytosol | - | - | -
chlorophyll a synthase | H+ + Chlorophyllide a + Phytyl diphosphate => Diphosphate + Chlorophyll a | cytosol | 2.5.1.62 | - | -
precorrin-2 C20-methyltransferase | S-Adenosyl-L-methionine + dihydrosirohydrochlorin => H+ + S-Adenosyl-L-homocysteine + Precorrin 3 A | cytosol | 2.1.1.130 | - | -
Precorrin 3A + Oxygen <=> Precorrin 3B | H+ + 0.5 O2 + Precorrin 3 A => Precorrin 3B | cytosol | - | - | -
precorrin-3B C17-methyltransferase | S-Adenosyl-L-methionine + Precorrin 3B => 3 H+ + S-Adenosyl-L-homocysteine + Precorrin 4 | cytosol | 2.1.1.131 | - | -
precorrin-4 C11-methyltransferase | S-Adenosyl-L-methionine + Precorrin 4 => H+ + S-Adenosyl-L-homocysteine + Precorrin 5 | cytosol | 2.1.1.133 | - | -
cob(I)yrinic acid a,c-diamide adenosyltransferase | ATP + H+ + Cob(I)yrinate a,c diamide => Adenosyl cobyrinate diamide + Inorganic triphosphate | cytosol | 2.5.1.17 | - | -
uroporphyrinogen decarboxylase (uroporphyrinogen I) | 4 H+ + Uroporphyrinogen I => 4 CO2 + Coproporphyrinogen I | cytosol | 4.1.1.37 | - | -
Mg-protoporphyrin IX magnesium-lyase | ATP + H2O + Protoporphyrin + magnesium <=> ADP + 3 H+ + Phosphate + Magnesium protoporphyrin | cytosol | 6.6.1.1 | - | -
S-adenosyl-L-methionine_magnesium-protoporphyrin-IX O-methyltransferase | S-Adenosyl-L-methionine + Magnesium protoporphyrin => S-Adenosyl-L-homocysteine + Magnesium protoporphyrin monomethyl ester | cytosol | 2.1.1.11 | - | -
magnesium-protoporphyrin-IX 13-monomethyl ester,NADPH_h2o oxidoreductase (hydroxylating) | H2O + NADP+ + Magnesium protoporphyrin monomethyl ester => H+ + NADPH + 13(1)-Hydroxy-magnesium-protoporphyrin IX 13-monomethyl ester | cytosol | - | - | -
magnesium-protoporphyrin-IX 13-monomethyl ester,NADPH_oxygen oxidoreductase (hydroxylating) | H+ + O2 + NADPH + 13(1)-Hydroxy-magnesium-protoporphyrin IX 13-monomethyl ester => 2 H2O + NADP+ + 13(1)-Oxo-magnesium-protoporphyrin IX 13-monomethyl ester | cytosol | 1.14.13.81 | - | -
magnesium-protoporphyrin-IX 13-monomethyl ester NADPH_oxygen oxidoreductase (hydroxylating) | H+ + O2 + NADPH + 13(1)-Oxo-magnesium-protoporphyrin IX 13-monomethyl ester => 2 H2O + NADP+ + Divinylprotochlorophyllide | cytosol | 1.14.13.81 | - | -
divinyl protochlorophyllide a 8-vinyl-reductase | H+ + NADPH + Divinylprotochlorophyllide => NADP+ + Protochlorophyllide | cytosol | 1.3.1.75 | - | -
magnesium-protoporphyrin-IX 13-monomethyl ester,NADPH | NADP+ + 13(1)-Oxo-magnesium-protoporphyrin IX 13-monomethyl ester => H+ + NADPH + Divinylprotochlorophyllide | cytosol | - | - | -
magnesium-protoporphyrin-IX 13-monomethyl ester,NADPH | NADP+ + 13(1)-Hydroxy-magnesium-protoporphyrin IX 13-monomethyl ester => H+ + NADPH + 13(1)-Oxo-magnesium-protoporphyrin IX 13-monomethyl ester | cytosol | - | - | -
magnesium-protoporphyrin-IX 13-monomethyl ester,NADPH_oxygen oxidoreductase (hydroxylating) | H+ + O2 + NADPH + Magnesium protoporphyrin monomethyl ester => H2O + NADP+ + 13(1)-Hydroxy-magnesium-protoporphyrin IX 13-monomethyl ester | cytosol | 1.14.13.81 | - | -

Subsystem: Porphyrin and chlorophyll metabolism